Path2Models BMID000000140981: Nitrogen metabolism
Organism: Nautilia profundicola (strain ATCC BAA-1463 / DSM 18972 / AmH)
14 reactions and 24 genes.
The model assigns no subsystems; reactions are grouped by the KEGG pathway of their KEGG reaction, so a group may be only a fragment of its pathway. Arrows are two-way because the pipeline did not curate directions.

1. L-Glutamate:ammonia ligase (ADP-forming), EC 6.3.1.2
   H(+) + L-glutamine zwitterion + ADP + phosphate <=> NH4(+) + ATP + L-glutamate  (intracellular)
   Genes: NAMH_0501 or MetaCyc_GH7N_499_MONOMER

2. L-Glutamate:NADP+ oxidoreductase (transaminating), EC 1.4.1.13
   H(+) + 2-oxoglutarate + L-glutamine zwitterion + NADPH <=> NADP(+) + 2 L-glutamate  (intracellular)
   Genes: NAMH_1054 or NAMH_1569 or NAMH_0822 or NAMH_0845 or NAMH_0676 or MetaCyc_GH7N_1050_MONOMER or MetaCyc_GH7N_1563_MONOMER

3. L-glutamate:NAD+ oxidoreductase (transaminating), EC 1.4.1.14
   H(+) + NADH(2-) + 2-oxoglutarate + L-glutamine zwitterion <=> NAD(+) + 2 L-glutamate  (intracellular)
   Genes: NAMH_1054 or NAMH_1569 or NAMH_0822 or NAMH_0845 or NAMH_0676

4. L-glutamate:NAD+ oxidoreductase (deaminating), EC 1.4.1.2, 1.4.1.3, 1.4.1.4
   H2O + NAD(+) + L-glutamate <=> H(+) + NADH(2-) + NH4(+) + 2-oxoglutarate  (intracellular)
   Genes: NAMH_0845 or NAMH_0822 or NAMH_1054 or NAMH_1569 or MetaCyc_GH7N_842_MONOMER

5. L-Glutamate:NADP+ oxidoreductase (deaminating), EC 1.4.1.13, 1.4.1.2, 1.4.1.3, 1.4.1.4
   H2O + NADP(+) + L-glutamate <=> H(+) + NH4(+) + 2-oxoglutarate + NADPH  (intracellular)
   Genes: NAMH_0822 or NAMH_0845 or NAMH_1054 or NAMH_1569 or MetaCyc_GH7N_1050_MONOMER or MetaCyc_GH7N_1563_MONOMER

6. ammonia:NAD+ oxidoreductase, EC 1.7.1.10, 1.7.99.1
   2 H(+) + NADH(2-) + hydroxylamine <=> NH4(+) + H2O + NAD(+)  (intracellular)
   Genes: NAMH_1074 or MetaCyc_GH7N_1070_MONOMER

7. nitrite:NAD+ oxidoreductase, EC 1.17.3.2, 1.7.1.1, 1.7.1.2
   H(+) + NADH(2-) + nitrate <=> nitrite + H2O + NAD(+)  (intracellular)
   Genes: NAMH_0553 or NAMH_0556 or MetaCyc_GH7N_548_MONOMER or MetaCyc_GH7N_549_MONOMER or MetaCyc_GH7N_550_MONOMER or MetaCyc_GH7N_552_MONOMER or MetaCyc_GH7N_553_MONOMER

8. nitrite:acceptor oxidoreductase, EC 1.7.99.4
   nitrite + H2O + an oxidized electron acceptor <=> nitrate + AH2  (intracellular)
   Genes: NAMH_0553 or NAMH_0556 or MetaCyc_GH7N_548_MONOMER or MetaCyc_GH7N_549_MONOMER or MetaCyc_GH7N_550_MONOMER or MetaCyc_GH7N_552_MONOMER or MetaCyc_GH7N_553_MONOMER or MetaCyc_GH7N_554_MONOMER

9. nitrite:ferredoxin oxidoreductase, EC 1.7.7.2
   nitrite + 2 oxidized ferredoxin + H2O <=> 2 reduced ferredoxin + nitrate  (intracellular)
   Genes: NAMH_0553 or NAMH_0556 or MetaCyc_GH7N_548_MONOMER or MetaCyc_GH7N_549_MONOMER or MetaCyc_GH7N_550_MONOMER or MetaCyc_GH7N_552_MONOMER or MetaCyc_GH7N_553_MONOMER

10. nitrite:NADP+ oxidoreductase, EC 1.7.1.1, 1.7.1.2, 1.7.1.3
   H(+) + nitrate + NADPH <=> nitrite + H2O + NADP(+)  (intracellular)
   Genes: NAMH_0553 or NAMH_0556 or MetaCyc_GH7N_548_MONOMER or MetaCyc_GH7N_549_MONOMER or MetaCyc_GH7N_550_MONOMER or MetaCyc_GH7N_552_MONOMER or MetaCyc_GH7N_553_MONOMER

11. Nitrite reductase (NAD(P)H), EC 1.7.1.4
   5 H(+) + nitrite + 3 NADPH <=> NH4(+) + 2 H2O + 3 NADP(+)  (intracellular)

12. Nitrile aminohydrolase, EC 3.5.5.1, 3.5.5.2, 3.5.5.5, 3.5.5.7
   2 H2O + a nitrile <=> NH4(+) + fatty acid anion  (intracellular)
   Genes: MetaCyc_GH7N_330_MONOMER

13. ethylnitronate:oxygen 2-oxidoreductase (nitrite-forming), EC 1.13.12.16
   H(+) + nitrite + H2O + flavin mononucleotide + acetaldehyde <=> FMNH2 + nitroethane + dioxygen  (intracellular)
   Genes: NAMH_0510

14. carbonate hydro-lyase (carbon-dioxide-forming), EC 1.6.5.4, 4.2.1.1
   H(+) + bicarbonate <=> CO(2) + H2O  (intracellular)
   Genes: NAMH_0508 or MetaCyc_GH7N_506_MONOMER

Genes: NAMH_1054, NAMH_1569, NAMH_0822, NAMH_0845, NAMH_0676, MetaCyc_GH7N_1050_MONOMER, MetaCyc_GH7N_1563_MONOMER, MetaCyc_GH7N_842_MONOMER, NAMH_0501, MetaCyc_GH7N_499_MONOMER, NAMH_0553, NAMH_0556, MetaCyc_GH7N_548_MONOMER, MetaCyc_GH7N_549_MONOMER, MetaCyc_GH7N_550_MONOMER, MetaCyc_GH7N_552_MONOMER, MetaCyc_GH7N_553_MONOMER, MetaCyc_GH7N_554_MONOMER, NAMH_0510, NAMH_1074, MetaCyc_GH7N_1070_MONOMER, NAMH_0508, MetaCyc_GH7N_506_MONOMER, MetaCyc_GH7N_330_MONOMER